# Endocytosis - Rhizobium etli bv. phaseoli IE4803
KEGG pathway rep04144
Organism: Rhizobium etli bv. phaseoli IE4803 (Prokaryotes > Bacteria > Alphaproteobacteria > Rhizobium)
Genes are placed on KEGG's reference pathway by orthology. The organism may not use every step.
Class: Cellular Processes > Transport and catabolism

Endocytosis is a mechanism for cells to remove ligands, nutrients, and plasma membrane (PM) proteins, and lipids from the cell surface, bringing them into the cell interior. Transmembrane proteins entering through clathrin-dependent endocytosis (CDE) have sequences in their cytoplasmic domains that bind to the APs (adaptor-related protein complexes) and enable their rapid removal from the PM. In addition to APs and clathrin, there are numerous accessory proteins including dynamin. Depending on the various proteins that enter the endosome membrane, these cargoes are sorted to distinct destinations. Some cargoes, such as nutrient receptors, are recycled back to the PM. Ubiquitylated membrane proteins, such as activated growth-factor receptors, are sorted into intraluminal vesicles and eventually end up in the lysosome lumen via multivesicular endosomes (MVEs). There are distinct mechanisms of clathrin-independent endocytosis (CIE) depending upon the cargo and the cell type.

## Genes
IE4803_PC00250: phospholipase
domain-containing: protein [K01115; EC 3.1.4.4]
